One subsystem of Acidaminococcus fermentans DSM 20731 (complicatedZ/CGP), a genome-scale metabolic model of Acidaminococcus fermentans DSM 20731: 6 reactions and 3 genes.
The model file names no subsystems; reactions are grouped by the subsystem or pathway that their identifiers have in BiGG, VMH, KEGG or MetaCyc, so a group may be only a fragment of its pathway.

1. L-idonate 5-dehydrogenase, EC 1.1.1.264
   5-Dehydro-D-gluconate + H+ + NADH => L-Idonate + NAD+  (cytosol)
   Genes: T370_RS0101460
   MetaNetX MNXR21918

2. L-idonate 5-dehydrogenase, EC 1.1.1.264
   L-Idonate + NAD+ => 5-Dehydro-D-gluconate + H+ + NADH  (cytosol)
   Genes: T370_RS0101460
   MetaNetX MNXR21918

3. D-Gluconate:NAD+ 5-oxidoreductase
   5-Dehydro-D-gluconate + H+ + NADH => D-gluconate + NAD+  (cytosol)
   Genes: WP_002362994.1

4. D-Gluconate:NAD+ 5-oxidoreductase
   D-gluconate + NAD+ => 5-Dehydro-D-gluconate + H+ + NADH  (cytosol)
   Genes: WP_002362994.1

5. 5-dehydro-D-gluconate reductase, EC 1.1.1.69
   5-Dehydro-D-gluconate + H+ + NADPH => D-gluconate + NADP+  (cytosol)
   Genes: g.23271.CDS.1523
   MetaNetX MNXR7181

6. 5-dehydro-D-gluconate reductase, EC 1.1.1.69
   D-gluconate + NADP+ => 5-Dehydro-D-gluconate + H+ + NADPH  (cytosol)
   Genes: g.23271.CDS.1523
   MetaNetX MNXR7181

Subsystem: L-idonate degradation